KBase model GCF_001021385.1: Riboflavin metabolism
Organism: Mycobacterium sp. EPa45
9 reactions and 6 genes.
The model file names no subsystems; reactions are grouped by the subsystem or pathway that their identifiers have in BiGG, VMH, KEGG or MetaCyc, so a group may be only a fragment of its pathway.

- D-Ribulose5-phosphate -> Formate + H+ + 3-4-dihydroxy-2-butanone4-phosphate in the cytosol. D-ribulose 5-phosphate formate-lyase (L-3,4-dihydroxybutan-2-one 4-phosphate-forming) (EC 4.1.99.12), encoded by AB431_RS13350 and AB431_RS02190. KEGG R07281.
- 4--1-D-Ribitylamino-5-aminouracil + 3-4-dihydroxy-2-butanone4-phosphate <-> 2 H2O + Phosphate + H+ + 6-7-Dimethyl-8--1-D-ribityllumazine in the cytosol. 5-amino-6-(D-ribitylamino)uracil butanedionetransferase (EC 2.5.1.78), encoded by AB431_RS13355. KEGG R04457.
- H+ + 2 6-7-Dimethyl-8--1-D-ribityllumazine -> Riboflavin + 4--1-D-Ribitylamino-5-aminouracil in the cytosol. 6,7-Dimethyl-8-(1-D-ribityl)lumazine:6,7-dimethyl-8-(1-D-ribityl)lumazine 2,3-butanediyltransferase (EC 2.5.1.9), encoded by AB431_RS13330. KEGG R00066.
- ATP + Riboflavin <-> ADP + FMN + H+ in the cytosol. ATP:riboflavin 5'-phosphotransferase (EC 2.7.1.26), encoded by AB431_RS11430. KEGG R00549.
- ATP + FMN -> PPi + FAD in the cytosol. ATP:FMN adenylyltransferase (EC 2.7.7.2), encoded by AB431_RS11430. KEGG R00161.
- 3 H2O + GTP -> PPi + Formate + 3 H+ + 2,5-Diamino-6-(5'-phosphoribosylamino)-4-pyrimidineone in the cytosol. GTP 7,8-8,9-dihydrolase (diphosphate-forming) (EC 3.5.4.25), encoded by AB431_RS13350 and AB431_RS02190. KEGG R00425.
- H2O + H+ + 2,5-Diamino-6-(5'-phosphoribosylamino)-4-pyrimidineone -> NH3 + 5-Amino-6--5-phosphoribosylaminouracil in the cytosol. 2,5-Diamino-6-hydroxy-4-(5-phosphoribosylamino)-pyrimidine 2-aminohydrolase (EC 3.5.4.26), encoded by AB431_RS13300. KEGG R03459.
- NADP + 5-Amino-6--5-phosphoribitylaminouracil <-> NADPH + H+ + 5-Amino-6--5-phosphoribosylaminouracil in the cytosol. 5-amino-6-(5-phosphoribitylamino)uracil:NADP+ 1'-oxidoreductase (EC 1.1.1.193), encoded by AB431_RS13300. KEGG R03458.
- H2O + 5-Amino-6--5-phosphoribitylaminouracil -> Phosphate + 4--1-D-Ribitylamino-5-aminouracil in the cytosol. pyrimidine phosphatase (EC 3.1.3.-, 3.1.3.104), no gene assigned. KEGG R07280.